output (mishakula-group/BioEMMA_article): methylerythritol phosphate pathway II
Organism: an organism or community that the file does not name
14 reactions and 10 genes.

1. CTP: 2-C-Methyl-D-erythritol 4-phosphate cytidylyltransferase (rxn03907_c0), EC 2.7.7.60
   CTP + 2-C-methyl-D-erythritol4-phosphate ⇌ PPi + 4--cytidine5-diphospho-2-C-methyl-D-erythritol  (cytosol)
   Genes: BJKHBEAE_00799

2. ATP:4-(Cytidine 5'-diphospho)-2-C-methyl-D-erythritol 2-phosphotransferase (rxn03908_c0), EC 2.7.1.148
   ATP + 4--cytidine5-diphospho-2-C-methyl-D-erythritol → H+ + ADP + 2-phospho-4--cytidine5-diphospho-2-C-methyl-D-erythritol  (cytosol)
   Genes: BJKHBEAE_01480

3. 2-Phospho-4-(cytidine 5'-diphospho)-2-C-methyl-D-erythritol CMP-lyase (cyclizing) (rxn03910_c0), EC 4.6.1.12
   2-phospho-4--cytidine5-diphospho-2-C-methyl-D-erythritol → CMP + 2-C-methyl-D-erythritol2-4-cyclodiphosphate  (cytosol)
   Genes: BJKHBEAE_00798

4. (E)-4-hydroxy-3-methylbut-2-en-1-yl-diphosphate:protein-disulfide (rxn06991_c0), EC 1.17.7.1
   2-C-methyl-D-erythritol2-4-cyclodiphosphate + Protein dithiol → H2O + 1-Hydroxy-2-methyl-2-butenyl 4-diphosphate + Protein disulfide  (cytosol)
   Genes: BJKHBEAE_01189

5. isopentenyl-diphosphate:NAD(P)+ oxidoreductase (rxn04113_c0), EC 1.17.7.4
   H+ + NADPH + 1-Hydroxy-2-methyl-2-butenyl 4-diphosphate → H2O + NADP + Isopentenyldiphosphate  (cytosol)
   Genes: BJKHBEAE_01523

6. Isopentenyl-diphosphate delta3-delta2-isomerase (rxn00830_c0), EC 5.3.3.2
   Isopentenyldiphosphate ⇌ DMAPP  (cytosol)
   Genes: BJKHBEAE_02351

7. 1-hydroxy-2-methyl-2-(E)-butenyl 4-diphosphate reductase (dmpp) (rxn08352_c0), EC 1.17.7.4
   H2O + NAD + DMAPP → H+ + NADH + 1-Hydroxy-2-methyl-2-butenyl 4-diphosphate  (cytosol)
   Genes: BJKHBEAE_01523

8. dimethyallyl diphosphate:NADP+ oxidoreductase (rxn04996_c0), EC 1.17.7.4
   H+ + NADPH + 1-Hydroxy-2-methyl-2-butenyl 4-diphosphate → H2O + NADP + DMAPP  (cytosol)
   Genes: BJKHBEAE_01523

9. isopentenyl-diphosphate:NAD+ oxidoreductase (rxn08756_c0), EC 1.17.7.4
   H+ + NADH + 1-Hydroxy-2-methyl-2-butenyl 4-diphosphate → H2O + NAD + Isopentenyldiphosphate  (cytosol)
   Genes: BJKHBEAE_01523

10. (E)-4-hydroxy-3-methylbut-2-enyl-diphosphate synthase (rxn26477_c0), EC 1.17.7.3
   2 H+ + 2-C-methyl-D-erythritol2-4-cyclodiphosphate + 2 Reducedferredoxin → H2O + 1-Hydroxy-2-methyl-2-butenyl 4-diphosphate + 2 Oxidizedferredoxin  (cytosol)
   Genes: BJKHBEAE_01189

11. 1-Deoxy-D-xylulose-5-phosphate pyruvate-lyase (carboxylating) (rxn03909_c0), EC 2.2.1.7
   H+ + Pyruvate + Glyceraldehyde3-phosphate → CO2 + 1-deoxy-D-xylulose5-phosphate  (cytosol)
   Genes: BJKHBEAE_02486

12. 1-Deoxy-D-xylulose-5-phosphate isomeroreductase (rxn03958_c0), EC 1.1.1.267
   NADP + 2-C-methyl-D-erythritol4-phosphate ⇌ H+ + NADPH + 1-deoxy-D-xylulose5-phosphate  (cytosol)
   Genes: BJKHBEAE_01663

13. dTDP-4-amino-4,6-dideoxy-D-glucose acetyltransferase (rxn11409_c0), EC 2.3.1.39
   Acetyl-CoA + dTDP-4-amino-4,6-dideoxy-D-galactose → H+ + CoA + dTDP-4-acetamido-4,6-dideoxy-D-galactose  (cytosol)
   Genes: BJKHBEAE_00798 or BJKHBEAE_01365 or BJKHBEAE_03065

14. Isopentenyl phosphate isomerase (rxn13773_c0), EC 5.3.3.2
   Isopentenyl phosphate ⇌ DMAP  (cytosol)
   Genes: BJKHBEAE_02351